One subsystem of SRR22360816_bin.25 (ParkinsonLab/Chicken_microbiome), a genome-scale metabolic model of an organism or community that the file does not name: 3 reactions.

reaction | equation | compartment | EC | gene rule | PMID
Acetate:CoA ligase (AMP-forming) | ATP + CoA + Acetate -> PPi + H+ + AMP + Acetyl-CoA | cytosol | 6.2.1.1 | - | -
ATP:acetate adenylyltransferase | ATP + Acetate -> PPi + Acetyl adenylate | cytosol | 6.2.1.1 | - | -
acetyl adenylate:CoA acetyltransferase | CoA + Acetyl adenylate -> H+ + AMP + Acetyl-CoA | cytosol | 6.2.1.1 | - | -

Subsystem: PWY-8328